One subsystem of SRR9220367.asm1 (Gibbons-Lab/2021_microbiome_course_data), a genome-scale metabolic model of an organism or community that the file does not name: 48 reactions and 24 genes.
The model file names no subsystems; reactions are grouped by the subsystem or pathway that their identifiers have in BiGG, VMH, KEGG or MetaCyc, so a group may be only a fragment of its pathway.

1. D-alanine-D-alanine ligase (reversible), EC 6.3.2.4
   2 D-Alanine + ATP <=> ADP + D-Alanyl-D-alanine + H+ + Phosphate  (cytosol)
   Genes: k141_15_173

2. UDP-N-acetylmuramoyl-L-alanyl-D-glutamyl-meso-2,6-diaminopimeloyl-D-alanyl-D-alanine synthetase, EC 6.3.2.10
   D-Alanyl-D-alanine + ATP + UDP-N-acetylmuramoyl-L-alanyl-D-gamma-glutamyl-meso-2,6-diaminopimelate => ADP + H+ + Phosphate + UDP-N-acetylmuramoyl-L-alanyl-D-glutamyl-meso-2,6-diaminopimeloyl-D-alanyl-D-alanine  (cytosol)
   Genes: k141_17_132

3. Phospho-N-acetylmuramoyl-pentapeptide-transferase (meso-2,6-diaminopimelate), EC 2.7.8.13
   Undecaprenyl phosphate + UDP-N-acetylmuramoyl-L-alanyl-D-glutamyl-meso-2,6-diaminopimeloyl-D-alanyl-D-alanine => Undecaprenyl-diphospho-N-acetylmuramoyl-L-alanyl-D-glutamyl-meso-2,6-diaminopimeloyl-D-alanyl-D-alanine + UMP  (cytosol)
   Genes: k141_17_131

4. UDP-N-acetylglucosamine-N-acetylmuramyl-(pentapeptide)pyrophosphoryl-undecaprenol N-acetylglucosamine transferase, EC 2.4.1.227
   UDP-N-acetyl-D-glucosamine + Undecaprenyl-diphospho-N-acetylmuramoyl-L-alanyl-D-glutamyl-meso-2,6-diaminopimeloyl-D-alanyl-D-alanine => H+ + Undecaprenyl-diphospho-N-acetylmuramoyl-(N-acetylglucosamine)-L-ala-D-glu-meso-2,6-diaminopimeloyl-D-ala-D-ala + UDP  (cytosol)
   Genes: k141_17_128

5. Fatty-acid-CoA ligase (decanoate transport via vectoral Co-A coupling)
   ATP [cytosol] + Coenzyme A [cytosol] + Decanoate (n-C10:0) [periplasm] + H+ [periplasm] => AMP [cytosol] + Decanoyl-CoA (n-C10:0CoA) [cytosol] + H+ [cytosol] + Diphosphate [cytosol]
   Genes: k141_9_289 or k141_9_350

6. Fatty-acid-CoA thioesterase (decanoate), EC 3.1.2.2
   Decanoyl-CoA (n-C10:0CoA) + H2O => Coenzyme A + Decanoate (n-C10:0) + H+  (cytosol)
   Genes: k141_15_411

7. Fatty-acid-CoA ligase (dodecanoate transport via vectoral Co-A coupling)
   ATP [cytosol] + Coenzyme A [cytosol] + Dodecanoate (n-C12:0) [periplasm] + H+ [periplasm] => AMP [cytosol] + Dodecanoyl-CoA (n-C12:0CoA) [cytosol] + H+ [cytosol] + Diphosphate [cytosol]
   Genes: k141_9_289 or k141_9_350

8. Fatty-acid-CoA thioesterase (dodecanoate), EC 3.1.2.2
   Dodecanoyl-CoA (n-C12:0CoA) + H2O => Coenzyme A + Dodecanoate (n-C12:0) + H+  (cytosol)
   Genes: k141_15_411

9. Acyl-[acyl-carrier-protein] synthetase  (n-C12:0), EC 6.2.1.
   Acyl carrier protein + ATP + Dodecanoate (n-C12:0) => AMP + Dodecanoyl-ACP (n-C12:0ACP) + Diphosphate  (cytosol)
   Genes: k141_11_98

10. Fatty-acyl-ACP hydrolase, EC 3.1.2.21
   Dodecanoyl-ACP (n-C12:0ACP) + H2O => Acyl carrier protein + Dodecanoate (n-C12:0) + H+  (cytosol)
   Genes: k141_15_244

11. Acyl-[acyl-carrier-protein] synthetase  (n-C14:1), EC 6.2.1.20
   Acyl carrier protein + ATP + Tetradecenoate (n-C14:1) => AMP + Diphosphate + Cis-tetradec-7-enoyl-[acyl-carrier protein] (n-C14:1)  (cytosol)
   Genes: k141_11_98

12. Fatty-acyl-ACP hydrolase, EC 3.1.2.14
   H2O + Cis-tetradec-7-enoyl-[acyl-carrier protein] (n-C14:1) => Acyl carrier protein + H+ + Tetradecenoate (n-C14:1)  (cytosol)
   Genes: k141_15_244

13. Acyl-[acyl-carrier-protein] synthetase  (n-C16:1)
   Acyl carrier protein + ATP + Hexadecenoate (n-C16:1) => AMP + Cis-hexadec-9-enoyl-[acyl-carrier protein] (n-C16:1) + Diphosphate  (cytosol)
   Genes: k141_11_98

14. Fatty-acyl-ACP hydrolase, EC 3.1.2.14
   H2O + Cis-hexadec-9-enoyl-[acyl-carrier protein] (n-C16:1) => Acyl carrier protein + H+ + Hexadecenoate (n-C16:1)  (cytosol)
   Genes: k141_15_244

15. Acyl-[acyl-carrier-protein] synthetase  (n-C8:0), EC 6.2.1.
   Acyl carrier protein + ATP + Octanoate (n-C8:0) => AMP + Octanoyl-ACP (n-C8:0ACP) + Diphosphate  (cytosol)
   Genes: k141_11_98

16. Fatty-acyl-ACP hydrolase, EC 3.1.2.21
   H2O + Octanoyl-ACP (n-C8:0ACP) => Acyl carrier protein + H+ + Octanoate (n-C8:0)  (cytosol)

17. Fatty-acid-CoA ligase (tetradecanoate transport via vectoral Co-A coupling)
   ATP [cytosol] + Coenzyme A [cytosol] + H+ [periplasm] + Tetradecanoate (n-C14:0) [periplasm] => AMP [cytosol] + H+ [cytosol] + Diphosphate [cytosol] + Tetradecanoyl-CoA (n-C14:0CoA) [cytosol]
   Genes: k141_9_289 or k141_9_350

18. Fatty-acid-CoA thioesterase (tetradecanoate), EC 3.1.2.2
   H2O + Tetradecanoyl-CoA (n-C14:0CoA) => Coenzyme A + H+ + Tetradecanoate (n-C14:0)  (cytosol)
   Genes: k141_15_411

19. Fatty-acid-CoA ligase (tetradecenoate transport via vectoral Co-A coupling)
   ATP [cytosol] + Coenzyme A [cytosol] + H+ [periplasm] + Tetradecenoate (n-C14:1) [periplasm] => AMP [cytosol] + H+ [cytosol] + Diphosphate [cytosol] + Tetradecenoyl-CoA (n-C14:1CoA) [cytosol]
   Genes: k141_9_289 or k141_9_350

20. Fatty-acid-CoA thioesterase (tetradecenoate)
   H2O + Tetradecenoyl-CoA (n-C14:1CoA) => Coenzyme A + H+ + Tetradecenoate (n-C14:1)  (cytosol)
   Genes: k141_15_411

21. Fatty-acid-CoA ligase (hexadecanoate transport via vectoral Co-A coupling)
   ATP [cytosol] + Coenzyme A [cytosol] + H+ [periplasm] + Hexadecanoate (n-C16:0) [periplasm] => AMP [cytosol] + H+ [cytosol] + Palmitoyl-CoA (n-C16:0CoA) [cytosol] + Diphosphate [cytosol]
   Genes: k141_9_289 or k141_9_350

22. Fatty-acid-CoA thioesterase (hexadecanoate), EC 3.1.2.2, 3.1.2.22
   H2O + Palmitoyl-CoA (n-C16:0CoA) => Coenzyme A + H+ + Hexadecanoate (n-C16:0)  (cytosol)
   Genes: k141_15_411

23. Fatty-acid-CoA ligase (hexadecenoate transport via vectoral Co-A coupling)
   ATP [cytosol] + Coenzyme A [cytosol] + H+ [periplasm] + Hexadecenoate (n-C16:1) [periplasm] => AMP [cytosol] + H+ [cytosol] + Hexadecenoyl-CoA (n-C16:1CoA) [cytosol] + Diphosphate [cytosol]
   Genes: k141_9_289 or k141_9_350

24. Fatty-acid-CoA thioesterase (hexadecenoate)
   H2O + Hexadecenoyl-CoA (n-C16:1CoA) => Coenzyme A + H+ + Hexadecenoate (n-C16:1)  (cytosol)
   Genes: k141_15_411

25. Fatty-acid-CoA ligase (octadecanoate transport via vectoral Co-A coupling)
   ATP [cytosol] + Coenzyme A [cytosol] + H+ [periplasm] + Octadecanoate (n-C18:0) [periplasm] => AMP [cytosol] + H+ [cytosol] + Diphosphate [cytosol] + Stearoyl-CoA (n-C18:0CoA) [cytosol]
   Genes: k141_9_289 or k141_9_350

26. Fatty-acid-CoA thioesterase (octadecanoate), EC 3.1.2.2
   H2O + Stearoyl-CoA (n-C18:0CoA) => Coenzyme A + H+ + Octadecanoate (n-C18:0)  (cytosol)
   Genes: k141_15_411

27. Fatty-acid-CoA ligase (octadecenoate transport via vectoral Co-A coupling)
   ATP [cytosol] + Coenzyme A [cytosol] + H+ [periplasm] + Octadecenoate (n-C18:1) [periplasm] => AMP [cytosol] + H+ [cytosol] + Octadecenoyl-CoA (n-C18:1CoA) [cytosol] + Diphosphate [cytosol]
   Genes: k141_9_289 or k141_9_350

28. Fatty-acid-CoA thioesterase (octadecenoate)
   H2O + Octadecenoyl-CoA (n-C18:1CoA) => Coenzyme A + H+ + Octadecenoate (n-C18:1)  (cytosol)
   Genes: k141_15_411

29. Fatty-acid-CoA ligase (hexanoate transport via vectoral Co-A coupling)
   ATP [cytosol] + Coenzyme A [cytosol] + H+ [periplasm] + Hexanoate (n-C6:0) [periplasm] => AMP [cytosol] + H+ [cytosol] + Hexanoyl-CoA (n-C6:0CoA) [cytosol] + Diphosphate [cytosol]
   Genes: k141_9_289 or k141_9_350

30. Fatty-acid-CoA thioesterase (hexanoate)
   H2O + Hexanoyl-CoA (n-C6:0CoA) => Coenzyme A + H+ + Hexanoate (n-C6:0)  (cytosol)
   Genes: k141_15_411

31. Fatty-acid-CoA ligase (octanoate transport via vectoral Co-A coupling)
   ATP [cytosol] + Coenzyme A [cytosol] + H+ [periplasm] + Octanoate (n-C8:0) [periplasm] => AMP [cytosol] + H+ [cytosol] + Octanoyl-CoA (n-C8:0CoA) [cytosol] + Diphosphate [cytosol]
   Genes: k141_9_289 or k141_9_350

32. Fatty-acid-CoA thioesterase (octanoate)
   H2O + Octanoyl-CoA (n-C8:0CoA) => Coenzyme A + H+ + Octanoate (n-C8:0)  (cytosol)
   Genes: k141_15_411

33. Glucosamine-1-phosphate N-acetyltransferase, EC 2.3.1.157, 2.3.1.4
   Acetyl-CoA + D-Glucosamine 1-phosphate => N-Acetyl-D-glucosamine 1-phosphate + Coenzyme A + H+  (cytosol)
   Genes: k141_9_356

34. UDP-N-acetylglucosamine diphosphorylase, EC 2.7.7.23
   N-Acetyl-D-glucosamine 1-phosphate + H+ + UTP => Diphosphate + UDP-N-acetyl-D-glucosamine  (cytosol)
   Genes: k141_9_356

35. UDP-N-acetylglucosamine 1-carboxyvinyltransferase, EC 2.5.1.7
   Phosphoenolpyruvate + UDP-N-acetyl-D-glucosamine => Phosphate + UDP-N-acetyl-3-O-(1-carboxyvinyl)-D-glucosamine  (cytosol)
   Genes: k141_15_170

36. UDP-N-acetylenolpyruvoylglucosamine reductase, EC 1.3.1.98
   H+ + Nicotinamide adenine dinucleotide phosphate - reduced + UDP-N-acetyl-3-O-(1-carboxyvinyl)-D-glucosamine => Nicotinamide adenine dinucleotide phosphate + UDP-N-acetylmuramate  (cytosol)
   Genes: k141_15_283

37. UDP-N-acetylmuramoyl-L-alanine synthetase, EC 6.3.2.8
   L-Alanine + ATP + UDP-N-acetylmuramate => ADP + H+ + Phosphate + UDP-N-acetylmuramoyl-L-alanine  (cytosol)
   Genes: k141_15_90 or k141_17_127

38. UDP-N-acetylmuramoyl-L-alanyl-D-glutamate synthetase, EC 6.3.2.9
   ATP + D-Glutamate + UDP-N-acetylmuramoyl-L-alanine => ADP + H+ + Phosphate + UDP-N-acetylmuramoyl-L-alanyl-D-glutamate  (cytosol)
   Genes: k141_17_130

39. UDP-N-acetylmuramoyl-L-alanyl-D-glutamyl-meso-2,6-diaminopimelate synthetase, EC 6.3.2.13
   Meso-2,6-Diaminoheptanedioate + ATP + UDP-N-acetylmuramoyl-L-alanyl-D-glutamate => ADP + H+ + Phosphate + UDP-N-acetylmuramoyl-L-alanyl-D-gamma-glutamyl-meso-2,6-diaminopimelate  (cytosol)
   Genes: k141_17_113 or k141_17_130 or k141_17_132

40. UTP-glucose-1-phosphate uridylyltransferase (irreversible), EC 2.7.7.64, 2.7.7.9
   D-Glucose 1-phosphate + H+ + UTP => Diphosphate + UDPglucose  (cytosol)
   Genes: k141_11_10 or k141_9_432

41. Glutamine-fructose-6-phosphate transaminase, EC 2.6.1.16
   D-Fructose 6-phosphate + L-Glutamine => D-Glucosamine 6-phosphate + L-Glutamate  (cytosol)
   Genes: k141_23_44

42. Phosphoglucosamine mutase, EC 5.4.2.10
   D-Glucosamine 1-phosphate <=> D-Glucosamine 6-phosphate  (cytosol)
   Genes: k141_24_3

43. Glutamate racemase, EC 5.1.1.3
   D-Glutamate <=> L-Glutamate  (cytosol)
   Genes: k141_17_208

44. Mannose-1-phosphate guanylyltransferase (GDP), EC 2.7.7.22
   GDP + H+ + D-Mannose 1-phosphate => GDP-D-mannose + Phosphate  (cytosol)
   Genes: k141_9_281

45. GDP-mannose mannosyl hydrolase
   GDP-D-mannose + H2O => GDP + H+ + D-Mannose  (cytosol)

46. Myo-inositol 1-phosphatase, EC 3.1.3.25
   H2O + 1D-myo-Inositol 1-phosphate => Myo-Inositol + Phosphate  (cytosol)
   Genes: k141_9_93

47. Undecaprenyl-diphosphatase
   H2O + Undecaprenyl diphosphate => H+ + Phosphate + Undecaprenyl phosphate  (cytosol)
   Genes: k141_9_418

48. Undecaprenyl-diphosphatase (periplasm)
   H2O + Undecaprenyl diphosphate => H+ + Phosphate + Undecaprenyl phosphate  (extracellular space)
   Genes: k141_9_418

Subsystem: Cell Envelope Biosynthesis